One subsystem of Hyphomicrobium-nitrativorans (paromita98/RECONSTRUCTION-OF-GENOME-SCALE-METABOLIC-MODEL), a genome-scale metabolic model of Hyphomicrobium nitrativorans: 20 reactions and 4 genes.

reaction | equation | compartment | EC | gene rule | PMID
D-Glucono-1,5-lactone lactonohydrolase | H2O + Gluconolactone → H+ + GLCN | cytosol | 3.1.1.17 | - | -
D-gluconate hydro-lyase (2-dehydro-3-deoxy-D-gluconate-forming) | GLCN → H2O + 2-keto-3-deoxygluconate | cytosol | 4.2.1.140, 4.2.1.39 | NC_022997_1_1976921_1978561 | -
L-Arabinono-1,5-lactone lactonohydrolase | H2O + L-Arabinono-1,5-lactone → H+ + L-Arabinonate | cytosol | 3.1.1.17 | - | -
L-Gulono-1,4-lactone lactonohydrolase | H2O + L-Gulonolactone ⇌ H+ + Gulonate | cytosol | 3.1.1.17 | - | -
epsilon-Caprolactone lactonohydrolase | H2O + 2-Oxepanone → H+ + 6-Hydroxyhexanoate | cytosol | 3.1.1.17 | - | -
3-Phospho-D-erythronate hydro-lyase | 3-Phospho-D-erythronate ⇌ H2O + Phosphoenol-4-deoxy-3-tetrulosonate | cytosol | 4.2.1.11 | NC_022997_1_2272769_2274040 | -
L-Dehydroascorbate lactonohydrolase | H2O + Dehydroascorbate → 2,3-Dioxo-L-gulonate | cytosol | 3.1.1.17 | - | -
ATP:(R)-glycerate 2-phosphotransferase | ATP + Glycerate → H+ + ADP + 2-Phospho-D-glycerate | cytosol | 2.7.1.31 | NC_022997_1_3457569_3458693 | -
2-phospho-D-glycerate hydro-lyase (phosphoenolpyruvate-forming) | 2-Phospho-D-glycerate ⇌ H2O + Phosphoenolpyruvate | cytosol | 4.2.1.11 | NC_022997_1_2272769_2274040 | -
ATP:pyruvate 2-O-phosphotransferase | H+ + ADP + Phosphoenolpyruvate → Pyruvate + ATP | cytosol | 2.7.1.40 | NC_022997_1_3189055_3190452 | -
pyruvate ferredoxin oxidoreductase | CO2 + H+ + Acetyl-CoA + 2 Reducedferredoxin ⇌ Pyruvate + CoA + 2 Oxidizedferredoxin | cytosol | 1.2.7.1, 1.2.7.2 | - | -
PDH2 | Pyruvate + 2 H+ + CoA + FMN → CO2 + Acetyl-CoA + FMNH2 | cytosol | 1.2.7.1, 1.2.7.2 | - | -
2-oxobutanoate:ferredoxin 2-oxidoreductase (CoA-propionylating) | CoA + 2-Oxobutyrate + 2 Oxidizedferredoxin → CO2 + H+ + Propionyl-CoA + 2 Reducedferredoxin | cytosol | 1.2.7.1, 1.2.7.2 | - | -
GTP:pyruvate 2-O-phosphotransferase | H+ + Phosphoenolpyruvate + GDP → Pyruvate + GTP | cytosol | 2.7.1.40 | NC_022997_1_3189055_3190452 | -
CTP:pyruvate 2-O-phosphotransferase | H+ + Phosphoenolpyruvate + CDP → Pyruvate + CTP | cytosol | 2.7.1.40 | NC_022997_1_3189055_3190452 | -
UTP:pyruvate 2-O-phosphotransferase | H+ + UDP + Phosphoenolpyruvate → Pyruvate + UTP | cytosol | 2.7.1.40 | NC_022997_1_3189055_3190452 | -
ITP:pyruvate 2-O-phosphotransferase | H+ + Phosphoenolpyruvate + IDP → Pyruvate + ITP | cytosol | 2.7.1.40 | NC_022997_1_3189055_3190452 | -
dATP:pyruvate 2-O-phosphotransferase | H+ + Phosphoenolpyruvate + dADP → Pyruvate + dATP | cytosol | 2.7.1.40 | NC_022997_1_3189055_3190452 | -
dGTP:pyruvate 2-O-phosphotransferase | H+ + Phosphoenolpyruvate + dGDP → Pyruvate + dGTP | cytosol | 2.7.1.40 | NC_022997_1_3189055_3190452 | -
NTP:pyruvate O2-phosphotransferase | H+ + Phosphoenolpyruvate + NDP → Pyruvate + NTP | cytosol | 2.7.1.40 | NC_022997_1_3189055_3190452 | -

Genes: NC_022997_1_3189055_3190452, NC_022997_1_2272769_2274040, NC_022997_1_1976921_1978561, NC_022997_1_3457569_3458693

Subsystem: Entner-Doudoroff pathway II (non-phosphorylative)